Cardiolipin Biosynthesis CL(i-12:0/i-15:0/i-19:0/i-16:0) (SMP0052275, PW053183)

Organism: Homo sapiens
Category: Disease

Summary
Cardiolipin (CL) is an important component of the inner mitochondrial membrane where it constitutes about 20% of the total lipid composition. It is essential for the optimal function of numerous enzymes that are involved in mitochondrial energy metabolism. (Wikipedia) Cardiolipin biosynthesis occurs mainly in the mitochondria, but there also exists an alternative synthesis route for CDP-diacylglycerol that takes place in the endoplasmic reticulum. This second route may supplement this pathway. All membrane-localized enzymes are coloured dark green in the image. First, dihydroxyacetone phosphate (or glycerone phosphate) from glycolysis is used by the cytosolic enzyme glycerol-3-phosphate dehydrogenase [NAD(+)] to synthesize sn-glycerol 3-phosphate. Second, the mitochondrial outer membrane enzyme glycerol-3-phosphate acyltransferase esterifies an acyl-group to the sn-1 position of sn-glycerol 3-phosphate to form 1-acyl-sn-glycerol 3-phosphate (lysophosphatidic acid or LPA). Third, the enzyme 1-acyl-sn-glycerol-3-phosphate acyltransferase converts LPA into phosphatidic acid (PA or 1,2-diacyl-sn-glycerol 3-phosphate) by esterifying an acyl-group to the sn-2 position of the glycerol backbone. PA is then transferred to the inner mitochondrial membrane to continue cardiolipin synthesis. Fourth, magnesium-dependent phosphatidate cytidylyltransferase catalyzes the conversion of PA into CDP-diacylglycerol. Fifth, CDP-diacylglycerol--glycerol-3-phosphate 3-phosphatidyltransferase synthesizes phosphatidylglycerophosphate (PGP). Sixth, phosphatidylglycerophosphatase and protein-tyrosine phosphatase dephosphorylates PGP to form phosphatidylglycerol (PG). Last, cardiolipin synthase catalyzes the synthesis of cardiolipin by transferring a phosphatidyl group from a second CDP-diacylglycerol to PG. It requires a divalent metal cation cofactor. Newly synthesized cardiolipins undergo remodeling, a process carried out by the enzyme tafazzin. A mutated tafazzin gene disrupts this post-synthetic remodeling and causes Barth syndrome (BTHS), an X-linked human disease (PMID: 16973164). BTHS patients seem to lack acyl specificity and consequently, many potential cardiolipin species can exist (PMID: 16226238).

Steps
1. NADH + Dihydroxyacetone phosphate + Hydrogen Ion => NAD + Glycerol 3-phosphate; catalysed by Glycerol-3-phosphate dehydrogenase [NAD(+)], cytoplasmic (GPD1)
2. Isododecanoyl-CoA + Glycerol 3-phosphate => Coenzyme A + LPA(i-12:0/0:0); catalysed by Glycerol-3-phosphate acyltransferase 1, mitochondrial (GPAM)
3. LPA(i-12:0/0:0) + Isopentadecanoyl-CoA => Coenzyme A + PA(i-12:0/i-15:0); catalysed by 1-acyl-sn-glycerol-3-phosphate acyltransferase epsilon (AGPAT5)
4. Cytidine triphosphate + PA(i-12:0/i-15:0) => Pyrophosphate + CDP-DG(i-12:0/i-15:0); catalysed by Phosphatidate cytidylyltransferase 2 (CDS2); EC 2.7.7.41
5. Glycerol 3-phosphate + CDP-DG(i-12:0/i-15:0) => PGP(i-12:0/i-15:0) + Cytidine monophosphate; catalysed by CDP-diacylglycerol--glycerol-3-phosphate 3-phosphatidyltransferase, mitochondrial (PGS1); EC 2.7.8.5
6. PGP(i-12:0/i-15:0) + Water => PG(i-12:0/i-15:0) + Phosphate; catalysed by Phosphatidylglycerophosphatase and protein-tyrosine phosphatase 1 (PTPMT1)
7. CDP-DG(i-19:0/i-16:0) + PG(i-12:0/i-15:0) => Cytidine monophosphate + CL(i-12:0/i-15:0/i-19:0/i-16:0); catalysed by Cardiolipin synthase (CRLS1)

Linked pathways
Glycolysis via Dihydroxyacetone phosphate

Proteins
Phosphatidate cytidylyltransferase 2 (CDS2, O95674); Cardiolipin synthase (CRLS1, Q9UJA2); CDP-diacylglycerol--glycerol-3-phosphate 3-phosphatidyltransferase, mitochondrial (PGS1, Q32NB8); Glycerol-3-phosphate acyltransferase 1, mitochondrial (GPAM, Q9HCL2); Glycerol-3-phosphate dehydrogenase [NAD(+)], cytoplasmic (GPD1, P21695); Phosphatidylglycerophosphatase and protein-tyrosine phosphatase 1 (PTPMT1, Q8WUK0); 1-acyl-sn-glycerol-3-phosphate acyltransferase epsilon (AGPAT5, Q9NUQ2)

Metabolites
CDP-DG(i-12:0/i-15:0); CDP-DG(i-19:0/i-16:0); CL(i-12:0/i-15:0/i-19:0/i-16:0); Coenzyme A; Cytidine monophosphate; Cytidine triphosphate; Dihydroxyacetone phosphate; Glycerol 3-phosphate; Hydrogen Ion; Isododecanoyl-CoA; Isopentadecanoyl-CoA; LPA(i-12:0/0:0); NAD; NADH; PA(i-12:0/i-15:0); PG(i-12:0/i-15:0); PGP(i-12:0/i-15:0); Phosphate; Pyrophosphate; Water

References
PMID 16678169, PMID 21173190, PMID 22409430, PMID 18238778, PMID 16460752, PMID 24549054, PMID 7772607, PMID 14702039, PMID 17974005